iCT646 (ModelSEED/ModelSEEDDatabase): Dicarboxylic acid biosynthesis (C10DCA)
Organism: an organism or community that the file does not name
4 reactions.

1. decanoate hydroxylase (DCAH)
   H+ + O2 + NADPH + Decanoate (n-C10:0) -> H2O + NADP+ + -hydroxy-decanoate  (cytoplasm)

2. Fatty alcohol oxidase (decanoate) (DCAFAO)
   O2 + -hydroxy-decanoate -> H2O + -oxo-decanoate  (cytoplasm)

3. Aldehyde dehydrogenase (hydroxy-decanoate) (ALDDHD)
   H2O + NAD+ + -oxo-decanoate -> H+ + NADH + Decanedioate  (cytoplasm)

4. Dicarboxylic-acid--CoA ligase (decandioate) (DCCOAL10)
   CoA + ATP + Decanedioate <-> Decanedioyl-Coa + AMP + Diphosphate  (peroxisome)